Tryptophan metabolism in an organism or community that the file does not name
Subsystem of 793 (emmaatlls/git_repository_emma), a genome-scale metabolic model of an organism or community that the file does not name. It holds 4 reactions and 9 genes.
The model file names no subsystems; reactions are grouped by the subsystem or pathway that their identifiers have in BiGG, VMH, KEGG or MetaCyc, so a group may be only a fragment of its pathway.

- H+ + L-Tryptophan => CO2 + Tryptamine cytosol in the cytosol. L-Tryptophan decarboxy-lyase (EC 4.1.1.28), no gene assigned.
- H2O + O2 + Tryptamine cytosol => Hydrogen peroxide + Indole 3 acetaldehyde + Ammonium in the cytosol. Tryptamine:oxygen oxidoreductase(deaminating)(flavin-containing) (EC 1.4.3.21, 1.4.3.22, 1.4.3.4, 1.4.3.5, 1.4.3.6, 1.5.3.17), encoded by COIDJP_01282 or COIDJP_05744.
- H2O + Indole 3 acetaldehyde + NAD+ => 2 H+ + Indole 3 acetate + NADH in the cytosol. Aldehyde dehydrogenase (indole-3-acetaldehyde, NAD) (EC 1.2.1.3), encoded by COIDJP_01635 or COIDJP_01802 or COIDJP_02099 or COIDJP_03117 or COIDJP_04517 or COIDJP_06046.
- 2-Oxoglutarate + L-Tryptophan <=> L-Glutamate + Indolepyruvate in the cytosol. Tryptophan transaminase (EC 2.6.1.27), encoded by COIDJP_01920.

Genes: COIDJP_01635, COIDJP_01802, COIDJP_02099, COIDJP_03117, COIDJP_04517, COIDJP_06046, COIDJP_01920, COIDJP_01282, COIDJP_05744